Cardiolipin Biosynthesis CL(15:0/i-18:0/i-21:0/i-22:0) (SMP0205429)

Organism: Homo sapiens
Category: Metabolite Pathway / Metabolic

Description:
Cardiolipin (CL) is an important component of the inner mitochondrial membrane where it constitutes about 20% of the total lipid composition. It is essential for the optimal function of numerous enzymes that are involved in mitochondrial energy metabolism (Wikipedia). Cardiolipin biosynthesis occurs mainly in the mitochondria, but there also exists an alternative synthesis route for CDP-diacylglycerol that takes place in the endoplasmic reticulum. This second route may supplement this pathway. All membrane-localized enzymes are coloured dark green in the image. First, dihydroxyacetone phosphate (or glycerone phosphate) from glycolysis is used by the cytosolic enzyme glycerol-3-phosphate dehydrogenase [NAD(+)] to synthesize sn-glycerol 3-phosphate. Second, the mitochondrial outer membrane enzyme glycerol-3-phosphate acyltransferase esterifies an acyl-group to the sn-1 position of sn-glycerol 3-phosphate to form 1-acyl-sn-glycerol 3-phosphate (lysophosphatidic acid or LPA). Third, the enzyme 1-acyl-sn-glycerol-3-phosphate acyltransferase converts LPA into phosphatidic acid (PA or 1,2-diacyl-sn-glycerol 3-phosphate) by esterifying an acyl-group to the sn-2 position of the glycerol backbone. PA is then transferred to the inner mitochondrial membrane to continue cardiolipin synthesis. Fourth, magnesium-dependent phosphatidate cytidylyltransferase catalyzes the conversion of PA into CDP-diacylglycerol. Fifth, CDP-diacylglycerol--glycerol-3-phosphate 3-phosphatidyltransferase synthesizes phosphatidylglycerophosphate (PGP). Sixth, phosphatidylglycerophosphatase and protein-tyrosine phosphatase dephosphorylates PGP to form phosphatidylglycerol (PG). Last, cardiolipin synthase catalyzes the synthesis of cardiolipin by transferring a phosphatidyl group from a second CDP-diacylglycerol to PG. It requires a divalent metal cation cofactor.

Proteins:
Glycerol-3-phosphate dehydrogenase [NAD(+)], cytoplasmic (GPD1, P21695); 1-Acyl-sn-glycerol-3-phosphate acyltransferase epsilon (AGPAT5, Q9NUQ2); Phosphatidate cytidylyltransferase 2 (CDS2, O95674); CDP-diacylglycerol--glycerol-3-phosphate 3-phosphatidyltransferase, mitochondrial (PGS1, Q32NB8); Phosphatidylglycerophosphatase and protein-tyrosine phosphatase 1 (PTPMT1, Q8WUK0); Cardiolipin synthase (CRLS1, Q9UJA2)

Metabolites:
CDP-DG(i-21:0/i-22:0); Cytidine monophosphate; Cytidine triphosphate; Dihydroxyacetone phosphate; Glycerol 3-phosphate; Isooctadecanoyl-CoA; LysoPA(15:0/0:0); NAD; NADH; Pentadecanoyl-CoA; PG(16:0/16:0)

Reactions among these elements:
1. Dihydroxyacetone phosphate + NADH => Glycerol 3-phosphate + NAD; enzyme: Glycerol-3-phosphate dehydrogenase [NAD(+)], cytoplasmic (GPD1)
2. Pentadecanoyl-CoA + Glycerol 3-phosphate => Coenzyme A + LysoPA(15:0/0:0); enzyme: Glycerol-3-phosphate acyltransferase (GPAM), glycerol-3-phosphate acyltransferase

References:
PMID 16678169, PMID 21173190, PMID 22409430, PMID 18238778, PMID 16460752, PMID 24549054, PMID 7772607, PMID 14702039, PMID 17974005